A KEGG organism pathway
Organism: Yersinia enterocolitica subsp. enterocolitica 8081 (serotype 0:8) (Prokaryotes > Bacteria > Enterobacteria > Yersinia)
The steps and any description are KEGG's general ones. This genome's genes are matched to them by orthology.

Reactions
- L-Leucine <=> 4-Methyl-2-oxopentanoate. L-Leucine + 2-Oxoglutarate <=> 4-Methyl-2-oxopentanoate + L-Glutamate (R01090, EC 2.6.1.42). Catalysed by branched-chain amino acid aminotransferase: ilvE (YE0150).
- Enzyme N6-(dihydrolipoyl)lysine => Enzyme N6-(lipoyl)lysine. Enzyme N6-(dihydrolipoyl)lysine + NAD+ <=> Enzyme N6-(lipoyl)lysine + NADH + H+ (R07618, EC 1.8.1.4). Catalysed by dihydrolipoyl dehydrogenase: YE0131, lpdA (YE0702).
- (R)-Methylmalonyl-CoA <=> Succinyl-CoA (R00833, EC 5.4.99.2). Catalysed by methylmalonyl-CoA mutase: YE1895.
- 2-Methylbut-2-enoyl-CoA => (2S,3S)-3-Hydroxy-2-methylbutanoyl-CoA. (2S,3S)-3-Hydroxy-2-methylbutanoyl-CoA <=> 2-Methylbut-2-enoyl-CoA + H2O (R04204, EC 4.2.1.17). Catalysed by 3-hydroxyacyl-CoA dehydrogenase / enoyl-CoA hydratase / 3-hydroxybutyryl-CoA epimerase: faoA (YE1277); 3-hydroxyacyl-CoA dehydrogenase / enoyl-CoA hydratase / 3-hydroxybutyryl-CoA epimerase / enoyl-CoA isomerase: fadB (YE0268).
- (2S,3S)-3-Hydroxy-2-methylbutanoyl-CoA <=> 2-Methylacetoacetyl-CoA. (2S,3S)-3-Hydroxy-2-methylbutanoyl-CoA + NAD+ <=> 2-Methylacetoacetyl-CoA + NADH + H+ (R04203, EC 1.1.1.35). Catalysed by 3-hydroxyacyl-CoA dehydrogenase / enoyl-CoA hydratase / 3-hydroxybutyryl-CoA epimerase: faoA; 3-hydroxyacyl-CoA dehydrogenase / enoyl-CoA hydratase / 3-hydroxybutyryl-CoA epimerase / enoyl-CoA isomerase: fadB.
- 2-Methylacetoacetyl-CoA => Propanoyl-CoA + Acetyl-CoA. Propanoyl-CoA + Acetyl-CoA <=> CoA + 2-Methylacetoacetyl-CoA (R00927, EC 2.3.1.16). Catalysed by acetyl-CoA acyltransferase: fadA (YE0267), YE1276.
- Acetyl-CoA <=> Acetoacetyl-CoA. 2 Acetyl-CoA <=> CoA + Acetoacetyl-CoA (R00238, EC 2.3.1.16). Catalysed by acetyl-CoA acyltransferase: fadA, YE1276.
- 2-Methylprop-2-enoyl-CoA => (S)-3-Hydroxyisobutyryl-CoA. 2-Methylprop-2-enoyl-CoA + H2O <=> (S)-3-Hydroxyisobutyryl-CoA (R04224, EC 4.2.1.17). Catalysed by 3-hydroxyacyl-CoA dehydrogenase / enoyl-CoA hydratase / 3-hydroxybutyryl-CoA epimerase: faoA; 3-hydroxyacyl-CoA dehydrogenase / enoyl-CoA hydratase / 3-hydroxybutyryl-CoA epimerase / enoyl-CoA isomerase: fadB.
- 3-Methylcrotonyl-CoA <=> 3-Hydroxyisovaleryl-CoA. 3-Hydroxyisovaleryl-CoA <=> 3-Methylcrotonyl-CoA + H2O (R04137, EC 4.2.1.17). Catalysed by 3-hydroxyacyl-CoA dehydrogenase / enoyl-CoA hydratase / 3-hydroxybutyryl-CoA epimerase: faoA; 3-hydroxyacyl-CoA dehydrogenase / enoyl-CoA hydratase / 3-hydroxybutyryl-CoA epimerase / enoyl-CoA isomerase: fadB.
- L-Valine <=> 3-Methyl-2-oxobutanoic acid. L-Valine + 2-Oxoglutarate <=> 3-Methyl-2-oxobutanoic acid + L-Glutamate (R01214, EC 2.6.1.42). Catalysed by branched-chain amino acid aminotransferase: ilvE.
- 2-Methyl-3-oxopropanoate => Propanoyl-CoA. 2-Methyl-3-oxopropanoate + CoA + NAD+ <=> Propanoyl-CoA + CO2 + NADH + H+ (R00922, EC 1.2.1.27). Catalysed by malonate-semialdehyde dehydrogenase (acetylating) / methylmalonate-semialdehyde dehydrogenase: YE4031.
- L-Isoleucine <=> (S)-3-Methyl-2-oxopentanoic acid. L-Isoleucine + 2-Oxoglutarate <=> (S)-3-Methyl-2-oxopentanoic acid + L-Glutamate (R02199, EC 2.6.1.42). Catalysed by branched-chain amino acid aminotransferase: ilvE.

Compounds on the reference map, across all species
Acetyl-CoA; Thiamin diphosphate; Succinyl-CoA; Propanoyl-CoA; L-Leucine; 3-Methyl-2-oxobutanoic acid; Acetoacetate; L-Valine; 4-Methyl-2-oxopentanoate; Acetoacetyl-CoA; 2-Methyl-3-oxopropanoate; (S)-3-Hydroxy-3-methylglutaryl-CoA; L-Isoleucine; 2-Methylpropanoyl-CoA; (S)-3-Methyl-2-oxopentanoic acid; (S)-Methylmalonyl-CoA; (R)-3-Amino-2-methylpropanoate; (R)-Methylmalonyl-CoA; Methylmalonate; 3-Methylbutanoyl-CoA; 3-Methylcrotonyl-CoA; 3-Methylglutaconyl-CoA; L-3-Aminoisobutanoate; 2-Methylacetoacetyl-CoA; 2-Methylbut-2-enoyl-CoA; 2-Methylprop-2-enoyl-CoA; (2S,3S)-3-Hydroxy-2-methylbutanoyl-CoA; Branched chain fatty acid; 3-Hydroxyisovaleryl-CoA; (S)-3-Hydroxyisobutyryl-CoA; (S)-3-Hydroxyisobutyrate; (S)-Methylmalonate semialdehyde; Enzyme N6-(lipoyl)lysine; Enzyme N6-(dihydrolipoyl)lysine; 3-Methyl-1-hydroxybutyl-ThPP; [Dihydrolipoyllysine-residue (2-methylpropanoyl)transferase] S-(3-methylbutanoyl)dihydrolipoyllysine; 2-Methyl-1-hydroxypropyl-ThPP; [Dihydrolipoyllysine-residue (2-methylpropanoyl)transferase] S-(2-methylpropanoyl)dihydrolipoyllysine; 2-Methyl-1-hydroxybutyl-ThPP; [Dihydrolipoyllysine-residue (2-methylpropanoyl)transferase] S-(2-methylbutanoyl)dihydrolipoyllysine; (S)-2-Methylbutanoyl-CoA; 3-Hydroxyisovalerate

The pathway described above: Valine, leucine and isoleucine degradation - Yersinia enterocolitica subsp. enterocolitica 8081 (serotype 0:8)
KEGG pathway yen00280
Class: Metabolism > Amino acid metabolism

Related pathways
- Citrate cycle (TCA cycle); Pyrimidine metabolism; Valine, leucine and isoleucine biosynthesis; Propanoate metabolism; Terpenoid backbone biosynthesis
